Organism: Homo sapiens
Category: Metabolic

## Description
A triglyceride (TG, triacylglycerol, TAG, or triacylglyceride) is an ester derived from glycerol and three fatty acids. Triglycerides are the main constituents of body fat in humans and other animals, as well as vegetable fat. They are also present in the blood to enable the bidirectional transference of adipose fat and blood glucose from the liver, and are a major component of human skin oils. (Wikipedia) De novo biosynthesis of triglycerides is also known as the phosphatidic acid pathway, and it is mainly associated with the liver and adipose tissue. All membrane-localized enzymes are coloured dark green in the image. First, dihydroxyacetone phosphate (or glycerone phosphate) from glycolysis is used by the cytosolic enzyme glycerol-3-phosphate dehydrogenase [NAD(+)] to synthesize sn-glycerol 3-phosphate. Second, the mitochondrial outer membrane enzyme glycerol-3-phosphate acyltransferase esterifies an acyl-group to the sn-1 position of sn-glycerol 3-phosphate to form 1-acyl-sn-glycerol 3-phosphate (lysophosphatidic acid or LPA). The next three steps are localized to the endoplasmic reticulum membrane. The enzyme 1-acyl-sn-glycerol-3-phosphate acyltransferase converts LPA into phosphatidic acid (1,2-diacyl-sn-glycerol 3-phosphate) by esterifying an acyl-group to the sn-2 position of the glycerol backbone. Next, magnesium-dependent phosphatidate phosphatase catalyzes the conversion of phosphatidic acid into diacylglycerol. Last, the enzyme diacylglycerol O-acyltransferase synthesizes triacylglycerol from diacylglycerol and a fatty acyl-CoA.

## Proteins
1-acyl-sn-glycerol-3-phosphate acyltransferase alpha (AGPAT1, Q99943); Diacylglycerol O-acyltransferase 1 (DGAT1, O75907); Glycerol-3-phosphate acyltransferase 1, mitochondrial (GPAM, Q9HCL2); Glycerol-3-phosphate dehydrogenase [NAD(+)], cytoplasmic (GPD1, P21695); Phosphatidate phosphatase LPIN1 (LPIN1, Q14693)

## Metabolites
Arachidonyl-CoA; Coenzyme A; DG(20:0/20:1(11Z)/0:0); Dihydroxyacetone phosphate; Eicosanoyl-CoA; Glycerol 3-phosphate; Gondoyl-CoA; Hydrogen Ion; LPA(20:0/0:0); NAD; NADH; PA(20:0/20:1(11Z)); Phosphate; TG(20:0/20:1(11Z)/20:4(5Z,8Z,11Z,14Z))[iso6]; Water

## Reactions
1. NADH + Dihydroxyacetone phosphate + Hydrogen Ion => NAD + Glycerol 3-phosphate; catalysed by Glycerol-3-phosphate dehydrogenase [NAD(+)], cytoplasmic (GPD1)
2. Eicosanoyl-CoA + Glycerol 3-phosphate => Coenzyme A + LPA(20:0/0:0); catalysed by Glycerol-3-phosphate acyltransferase 1, mitochondrial (GPAM)
3. LPA(20:0/0:0) + Gondoyl-CoA => Coenzyme A + PA(20:0/20:1(11Z)); catalysed by 1-acyl-sn-glycerol-3-phosphate acyltransferase alpha (AGPAT1)
4. PA(20:0/20:1(11Z)) + Water => DG(20:0/20:1(11Z)/0:0) + Phosphate; catalysed by Phosphatidate phosphatase LPIN1 (LPIN1)
5. DG(20:0/20:1(11Z)/0:0) + Arachidonyl-CoA => Coenzyme A + TG(20:0/20:1(11Z)/20:4(5Z,8Z,11Z,14Z))[iso6]; catalysed by Diacylglycerol O-acyltransferase 1 (DGAT1)

## Linked pathways
Glycolysis via Dihydroxyacetone phosphate

## References
PMID 18238778, PMID 21873652, PMID 16214399, PMID 8944226, PMID 24549054, PMID 7772607, PMID 14702039, PMID 17974005

Pathway: De Novo Triacylglycerol Biosynthesis TG(20:0/20:1(11Z)/20:4(5Z,8Z,11Z,14Z)) (SMP0015963, PW016838)